Cardiolipin Biosynthesis CL(16:1(11Z)/16:1(11Z)/18:1(9Z)/20:1(13Z)) (SMP0011816, PW012674)

Organism: Saccharomyces cerevisiae
Category: Metabolic

Summary
The biosynthesis of cardiolipin (CL) begins in the endoplasmic reticulum. Glycerone phosphate interacts with an NADPH resulting in the release of NADP and glycerol 3-phosphate. Glycerol 3-phosphate reacts with glycerol-3-phosphate O-acyltransferase resulting in the release of 1-acyl-sn-glycerol 3-phosphate (lysophosphatidic acid or LysoPA). The resulting compound reacts with an acyl-CoA via lysophosphatidate acyltransferase, resulting in the release of a phosphatidic acid (PA or 1,2-diacyl-sn-glycerol 3-phosphate). Phosphatidic acid is transported to the mitochondrial outer membrane. Once in, it gets transported into the mitochondrial inner membrane. The phosphatidic acid reacts with cytidine triphosphate through a phosphatidate cytidyltransferase resulting in the release of a CDP-diacylglycerol (CDP-DG). The resulting compound reacts with a glycerol 3-phosphate through a CDP-diacylglycerol-glycerol-3-phosphate 3-phosphatidyltransferase resulting in the release of cytidine monophosphate and phosphatidylglycerophosphate (PGP). PGP reacts with phosphatidylglycerophosphatase GEP4 resulting in the release of phosphatidylglycerol (PG). PG reacts with a CDP-DG through a cardiolipin synthase resulting in the release of CL and cytidine monophosphate. Cardiolipin remodelling begins with the removal of an acyl chain to form 1-monolysocardiolipin (1-MLCL) via the lipase Cld1p. This is followed by the enzyme Taz1p transferring an acyl chain from a phospholipid (e.g. phosphatidylcholine) to reform cardiolipin.

Proteins
Glycerol-3-phosphate O-acyltransferase 2 (GPT2, P36148); Glycerol-3-phosphate O-acyltransferase 1 (SCT1, P32784); acyl-CoA:lyso-phospholipid acyltransferase (ALE1, Q08548); Probable 1-acyl-sn-glycerol-3-phosphate acyltransferase (SLC1, P33333); Lipase 4 (TGL4, P36165); Lysophosphatidic acid:oleoyl-CoA acyltransferase 1 (LOA1, Q06508); Lipase 5 (TGL5, Q12043); CDP-diacylglycerol--glycerol-3-phosphate 3-phosphatidyltransferase (PGS1, P25578); Phosphatidate cytidylyltransferase, mitochondrial (TAM41, P53230); Phosphatidylglycerophosphatase GEP4, mitochondrial (GEP4, P38812); Protein UPS1, mitochondrial (UPS1, Q05776); Mitochondrial distribution and morphology protein 34 (MDM34, P53083); Phosphatidate cytidylyltransferase (CDS1, P38221); Mitochondrial distribution and morphology protein 35 (MDM35, O60200); Maintenance of mitochondrial morphology protein 1 (MMM1, P41800); Mitochondrial distribution and morphology protein 10 (MDM10, P18409); Mitochondrial distribution and morphology protein 12 (MDM12, Q92328); Cardiolipin synthase (CMP-forming) (CRD1, Q07560); lipase Cldp1 (CENPK1137D_3078, N1P9W4); transacylase Taz1p (CENPK1137D_1833, N1NWI7)

Metabolites
(2E)-Hexadecenoyl-CoA; 1-MLCL(0:0/16:0/16:0/16:0); 1-palmitoylglycerol 3-phosphate; 2-MLCL(16:0/16:0/16:0/0:0); CDP-DG(16:1(11Z)/16:1(11Z)); CDP-DG(18:1(9Z)/20:1(13Z)); CL(16:1(11Z)/16:1(11Z)/18:1(9Z)/20:1(13Z)); Coenzyme A; Cytidine monophosphate; Cytidine triphosphate; Glycerol 3-phosphate; Glycerone phosphate; Hydrogen Ion; NADP; NADPH; PA(16:1(11Z)/16:1(11Z)); PG(16:1(11Z)/16:1(11Z)); PGP(16:1(11Z)/16:1(11Z)); Palmityl-CoA; Phosphate; Pyrophosphate; Water

Steps
1. Hydrogen Ion + Glycerone phosphate + NADPH => NADP + Glycerol 3-phosphate
2. (2E)-Hexadecenoyl-CoA + Glycerol 3-phosphate => Coenzyme A + 1-palmitoylglycerol 3-phosphate; catalyst: Glycerol-3-phosphate O-acyltransferase (GPT2, SCT1)
3. Palmityl-CoA + 1-palmitoylglycerol 3-phosphate => Coenzyme A + PA(16:1(11Z)/16:1(11Z)); catalyst: oleoyl-CoA: lysophosphatidate acyltransferase (LOA1, ALE1, TGL4, SLC1, TGL5)
4. Transport: PA(16:1(11Z)/16:1(11Z)) [Mitochondrial Outer Membrane] => PA(16:1(11Z)/16:1(11Z)) [Inner Membrane]; transporter: Ups1/Mdm35p heterodimer (UPS1, MDM35)
5. Transport: PA(16:1(11Z)/16:1(11Z)) [Endoplasmic Reticulum] => PA(16:1(11Z)/16:1(11Z)) [Mitochondrial Outer Membrane]; transporter: ERMES COMPLEX (MMM1, MDM12, MDM10, MDM34)
6. Cytidine triphosphate + Hydrogen Ion + PA(16:1(11Z)/16:1(11Z)) => CDP-DG(16:1(11Z)/16:1(11Z)) + Pyrophosphate; catalyst: Phosphatidate cytidylyltransferase (CDS1, TAM41); EC 2.7.7.41
7. CDP-DG(16:1(11Z)/16:1(11Z)) + Glycerol 3-phosphate => Cytidine monophosphate + Hydrogen Ion + PGP(16:1(11Z)/16:1(11Z)); catalyst: CDP-diacylglycerol--glycerol-3-phosphate 3-phosphatidyltransferase (PGS1); EC 2.7.8.5
8. Water + PGP(16:1(11Z)/16:1(11Z)) => PG(16:1(11Z)/16:1(11Z)) + Phosphate; catalyst: Phosphatidylglycerophosphatase GEP4, mitochondrial (GEP4); EC 3.1.3.27
9. CDP-DG(18:1(9Z)/20:1(13Z)) + PG(16:1(11Z)/16:1(11Z)) => Cytidine monophosphate + Hydrogen Ion + CL(16:1(11Z)/16:1(11Z)/18:1(9Z)/20:1(13Z)); catalyst: Cardiolipin synthase (CMP-forming) (CRD1); EC 2.7.8.41
10. CL(16:1(11Z)/16:1(11Z)/18:1(9Z)/20:1(13Z)) => CL(16:1(11Z)/16:1(11Z)/18:1(9Z)/20:1(13Z)) (the change is not specified)
11. CL(16:1(11Z)/16:1(11Z)/18:1(9Z)/20:1(13Z)) => 1-MLCL(0:0/16:0/16:0/16:0); catalyst: lipase Cldp1 (CENPK1137D_3078)
12. 1-MLCL(0:0/16:0/16:0/16:0) => 2-MLCL(16:0/16:0/16:0/0:0)
13. 2-MLCL(16:0/16:0/16:0/0:0) => 2-MLCL(16:0/16:0/16:0/0:0) (the change is not specified)
14. 2-MLCL(16:0/16:0/16:0/0:0) => CL(16:1(11Z)/16:1(11Z)/18:1(9Z)/20:1(13Z)); catalyst: transacylase Taz1p (CENPK1137D_1833)

References
PMID 24184646